# Biosynthesis of various plant secondary metabolites - Blochmannia endosymbiont of Camponotus modoc
KEGG pathway bem00999
Organism: Blochmannia endosymbiont of Camponotus modoc (Prokaryotes > Bacteria > Enterobacteria > Blochmanniella)
Projected from a reference pathway through KEGG orthologs, so not all of it need apply to this organism.
Class: Metabolism > Biosynthesis of other secondary metabolites

[Reactions]
* L-Methionine => S-Adenosyl-L-methionine. Orthophosphate + Diphosphate + S-Adenosyl-L-methionine <=> ATP + L-Methionine + H2O (R00177, EC 2.5.1.6). Catalysed by S-adenosylmethionine synthetase: metK (M9396_01170).
* 3-Dehydroshikimate => 3,5-Dehydroshikimate. 3-Dehydroshikimate + NADP+ <=> 3,5-Dehydroshikimate + NADPH + H+ (R12885, EC 1.1.1.25). Catalysed by shikimate dehydrogenase: aroE (M9396_01325).
